Cardiolipin Biosynthesis CL(22:5(4Z,7Z,10Z,13Z,16Z)/14:0/16:0/18:1(9Z)) (SMP0673180)

Organism: Rattus norvegicus
Category: Metabolite Pathway / Metabolic
Propagated by homology from SMP0229562

Summary:
Cardiolipin (CL) is an important component of the inner mitochondrial membrane where it constitutes about 20% of the total lipid composition. It is essential for the optimal function of numerous enzymes that are involved in mitochondrial energy metabolism (Wikipedia). Cardiolipin biosynthesis occurs mainly in the mitochondria, but there also exists an alternative synthesis route for CDP-diacylglycerol that takes place in the endoplasmic reticulum. This second route may supplement this pathway. All membrane-localized enzymes are coloured dark green in the image. First, dihydroxyacetone phosphate (or glycerone phosphate) from glycolysis is used by the cytosolic enzyme glycerol-3-phosphate dehydrogenase [NAD(+)] to synthesize sn-glycerol 3-phosphate. Second, the mitochondrial outer membrane enzyme glycerol-3-phosphate acyltransferase esterifies an acyl-group to the sn-1 position of sn-glycerol 3-phosphate to form 1-acyl-sn-glycerol 3-phosphate (lysophosphatidic acid or LPA). Third, the enzyme 1-acyl-sn-glycerol-3-phosphate acyltransferase converts LPA into phosphatidic acid (PA or 1,2-diacyl-sn-glycerol 3-phosphate) by esterifying an acyl-group to the sn-2 position of the glycerol backbone. PA is then transferred to the inner mitochondrial membrane to continue cardiolipin synthesis. Fourth, magnesium-dependent phosphatidate cytidylyltransferase catalyzes the conversion of PA into CDP-diacylglycerol. Fifth, CDP-diacylglycerol--glycerol-3-phosphate 3-phosphatidyltransferase synthesizes phosphatidylglycerophosphate (PGP). Sixth, phosphatidylglycerophosphatase and protein-tyrosine phosphatase dephosphorylates PGP to form phosphatidylglycerol (PG). Last, cardiolipin synthase catalyzes the synthesis of cardiolipin by transferring a phosphatidyl group from a second CDP-diacylglycerol to PG. It requires a divalent metal cation cofactor.